Naphthalene degradation in an organism or community that the file does not name
Subsystem of XR_LR (itsamit/BovineGut), a genome-scale metabolic model of an organism or community that the file does not name. It holds 12 reactions and 5 genes.
The model file names no subsystems; reactions are grouped by the subsystem or pathway that their identifiers have in BiGG, VMH, KEGG or MetaCyc, so a group may be only a fragment of its pathway.

1. rxn04723 (rxn04723_c0lr), EC 1.2.1.-
   3-Methylsalicylaldehyde + H2O + NAD <=> 3-Methylsalicylate + NADH + 2 H+  (c0lr)
   Genes: fig|6666666.1104740.peg.1033

2. 2 naphthylmethanol NAD plus oxidoreductase (rxn04736_c0lr), EC 1.1.1.1
   (2-Naphthyl)methanol + NAD <=> NADH + H+ + 2-Naphthaldehyde  (c0lr)
   Genes: fig|6666666.1104740.peg.1532 or fig|6666666.1104740.peg.721 or fig|6666666.1104740.peg.1872

3. rxn04737 (rxn04737_c0lr), EC 1.2.1.-
   2-Naphthaldehyde + H2O + NAD <=> 2-Naphthoic acid + NADH + 2 H+  (c0lr)
   Genes: fig|6666666.1104740.peg.1033

4. salicylaldehyde:NAD+ oxidoreductase (rxn02107_c0lr), EC 1.2.1.-, 1.2.1.65
   Salicylaldehyde + H2O + NAD <=> SALC + NADH + 2 H+  (c0lr)
   Genes: fig|6666666.1104740.peg.1033

5. 1 hydroxymethylnaphthalene NAD plus oxidoreductase (rxn04726_c0lr), EC 1.1.1.1
   1-Naphthalenemethanol + NAD <=> NADH + H+ + 1-Naphthaldehyde  (c0lr)
   Genes: fig|6666666.1104740.peg.721 or fig|6666666.1104740.peg.1872 or fig|6666666.1104740.peg.1532

6. rxn04727 (rxn04727_c0lr), EC 1.2.1.-
   1-Naphthaldehyde + H2O + NAD <=> 1-Naphthoic acid + NADH + 2 H+  (c0lr)
   Genes: fig|6666666.1104740.peg.1033

7. rxn04744 (rxn04744_c0lr), EC 1.2.1.-
   4-Hydroxymethylsalicylaldehyde + H2O + NAD <=> 4-Hydroxymethylsalicylate + NADH + 2 H+  (c0lr)
   Genes: fig|6666666.1104740.peg.1033

8. rxn04723 (rxn04723_c0pr), EC 1.2.1.-
   3-Methylsalicylaldehyde + H2O + NAD <=> 3-Methylsalicylate + NADH + 2 H+  (c0pr)
   Genes: fig|6666666.670881.peg.47

9. rxn04737 (rxn04737_c0pr), EC 1.2.1.-
   2-Naphthaldehyde + H2O + NAD <=> 2-Naphthoic acid + NADH + 2 H+  (c0pr)
   Genes: fig|6666666.670881.peg.47

10. rxn04727 (rxn04727_c0pr), EC 1.2.1.-
   1-Naphthaldehyde + H2O + NAD <=> 1-Naphthoic acid + NADH + 2 H+  (c0pr)
   Genes: fig|6666666.670881.peg.47

11. salicylaldehyde:NAD+ oxidoreductase (rxn02107_c0pr), EC 1.2.1.-, 1.2.1.65
   Salicylaldehyde + H2O + NAD <=> SALC + NADH + 2 H+  (c0pr)
   Genes: fig|6666666.670881.peg.47

12. rxn04744 (rxn04744_c0pr), EC 1.2.1.-
   4-Hydroxymethylsalicylaldehyde + H2O + NAD <=> 4-Hydroxymethylsalicylate + NADH + 2 H+  (c0pr)
   Genes: fig|6666666.670881.peg.47